One subsystem of Mada106 (Talon-Jost/SynCom), a genome-scale metabolic model of an organism or community that the file does not name: 64 reactions and 16 genes.

1. L-Leucine:2-oxoglutarate aminotransferase, EC 2.6.1.42
   2-Oxoglutarate + L-Leucine ⇌ L-Glutamate + 4MOP  (cytosol)
   Genes: gnl_DSMZ_unitig_0_quiver_consensus_936208_937305

2. L-Valine:2-oxoglutarate aminotransferase, EC 2.6.1.42
   2-Oxoglutarate + L-Valine ⇌ L-Glutamate + 3-Methyl-2-oxobutanoate  (cytosol)
   Genes: gnl_DSMZ_unitig_0_quiver_consensus_936208_937305

3. L-Isoleucine:2-oxoglutarate aminotransferase, EC 2.6.1.42
   2-Oxoglutarate + L-Isoleucine ⇌ L-Glutamate + 3MOP  (cytosol)
   Genes: gnl_DSMZ_unitig_0_quiver_consensus_936208_937305

4. (S)-3-methyl-2-oxopentanoate:NAD+ 2-oxidoreductase (CoA-methylbutanoylating), EC 1.2.1.25
   NAD + CoA + 3MOP → CO2 + NADH + 2-Methylbutyryl-CoA  (cytosol)
   Genes: gnl_DSMZ_unitig_0_quiver_consensus_1308890_1307508 and gnl_DSMZ_unitig_0_quiver_consensus_2817592_2816627

5. 3-methyl-2-oxobutanoate:NAD+ oxidoreductase (CoA-mehtylpropanoylating), EC 1.2.1.25
   NAD + CoA + 3-Methyl-2-oxobutanoate → CO2 + NADH + Isobutyryl-CoA  (cytosol)
   Genes: gnl_DSMZ_unitig_0_quiver_consensus_1308890_1307508 and gnl_DSMZ_unitig_0_quiver_consensus_2817592_2816627

6. 4-methyl-2-oxopentanoate:NAD+ oxidoreductase (CoA-mehtylpropanoylating), EC 1.2.1.25
   NAD + CoA + 4MOP → CO2 + NADH + Isovaleryl-CoA  (cytosol)
   Genes: gnl_DSMZ_unitig_0_quiver_consensus_1308890_1307508 and gnl_DSMZ_unitig_0_quiver_consensus_2817592_2816627

7. Dodecanoyl-[acyl-carrier protein]:malonyl-CoA C-acyltransferase(decarboxylating, oxoacyl- and enoyl-reducing), EC 2.3.1.86
   H+ + NADH + (2E)-Dodecenoyl-[acp] → NAD + Dodecanoyl-ACP  (cytosol)
   Genes: gnl_DSMZ_unitig_0_quiver_consensus_1199479_1197977 or gnl_DSMZ_unitig_0_quiver_consensus_1283001_1281634 or gnl_DSMZ_unitig_0_quiver_consensus_1560203_1558659 or gnl_DSMZ_unitig_0_quiver_consensus_1649968_1649234 or gnl_DSMZ_unitig_0_quiver_consensus_211652_213187 or gnl_DSMZ_unitig_0_quiver_consensus_2405060_2406517 or gnl_DSMZ_unitig_0_quiver_consensus_502242_503696 or gnl_DSMZ_unitig_0_quiver_consensus_905796_904294

8. dodecanoyl-[acyl-carrier-protein]:malonyl-[acyl-carrier-protein] C-acyltransferase (decarboxylating), EC 2.3.1.86
   H+ + Dodecanoyl-ACP + Malonyl-acyl-carrierprotein- → CO2 + 3-oxotetradecanoyl-acp + ACP  (cytosol)
   Genes: gnl_DSMZ_unitig_0_quiver_consensus_1199479_1197977 or gnl_DSMZ_unitig_0_quiver_consensus_1283001_1281634 or gnl_DSMZ_unitig_0_quiver_consensus_1560203_1558659 or gnl_DSMZ_unitig_0_quiver_consensus_1896569_1897531 or gnl_DSMZ_unitig_0_quiver_consensus_1897956_1899170 or gnl_DSMZ_unitig_0_quiver_consensus_211652_213187 or gnl_DSMZ_unitig_0_quiver_consensus_2405060_2406517 or gnl_DSMZ_unitig_0_quiver_consensus_502242_503696 or gnl_DSMZ_unitig_0_quiver_consensus_905796_904294

9. (3R)-3-Hydroxytetradecanoyl-[acyl-carrier-protein]:NADP+ oxidoreductase, EC 2.3.1.86
   NADP + HMA ⇌ H+ + NADPH + 3-oxotetradecanoyl-acp  (cytosol)
   Genes: gnl_DSMZ_unitig_0_quiver_consensus_1199479_1197977 or gnl_DSMZ_unitig_0_quiver_consensus_1283001_1281634 or gnl_DSMZ_unitig_0_quiver_consensus_1560203_1558659 or gnl_DSMZ_unitig_0_quiver_consensus_211652_213187 or gnl_DSMZ_unitig_0_quiver_consensus_2405060_2406517 or gnl_DSMZ_unitig_0_quiver_consensus_497391_496633 or gnl_DSMZ_unitig_0_quiver_consensus_502242_503696 or gnl_DSMZ_unitig_0_quiver_consensus_905796_904294

10. Dodecanoyl-[acyl-carrier-protein] hydrolase, EC 3.1.2.21
   H2O + Dodecanoyl-ACP → H+ + ACP + ddca  (cytosol)
   Genes: gnl_DSMZ_unitig_0_quiver_consensus_2883612_2885765 or gnl_DSMZ_unitig_0_quiver_consensus_2921462_2923654

11. (3R)-3-Hydroxybutanoyl-[acyl-carrier-protein] hydro-lyase, EC 4.2.1.59, 4.2.1.58, 4.2.1.60, 4.2.1.61
   (R)-3-Hydroxybutanoyl-[acyl-carrier protein] → H2O + But-2-enoyl-[acyl-carrier protein]  (cytosol)

12. Butyryl-[acyl-carrier protein]:malonyl-CoA C-acyltransferase(decarboxylating, oxoacyl- and enoyl-reducing), EC 2.3.1.86
   H+ + NADH + But-2-enoyl-[acyl-carrier protein] → NAD + Butyryl-ACP  (cytosol)
   Genes: gnl_DSMZ_unitig_0_quiver_consensus_1199479_1197977 or gnl_DSMZ_unitig_0_quiver_consensus_1283001_1281634 or gnl_DSMZ_unitig_0_quiver_consensus_1560203_1558659 or gnl_DSMZ_unitig_0_quiver_consensus_1649968_1649234 or gnl_DSMZ_unitig_0_quiver_consensus_211652_213187 or gnl_DSMZ_unitig_0_quiver_consensus_2405060_2406517 or gnl_DSMZ_unitig_0_quiver_consensus_502242_503696 or gnl_DSMZ_unitig_0_quiver_consensus_905796_904294

13. butyryl-[acyl-carrier protein]:malonyl-[acyl-carrier-protein] C-acyltransferase (decarboxylating), EC 2.3.1.86
   H+ + Butyryl-ACP + Malonyl-acyl-carrierprotein- → CO2 + 3-Oxohexanoyl-[acp] + ACP  (cytosol)
   Genes: gnl_DSMZ_unitig_0_quiver_consensus_1199479_1197977 or gnl_DSMZ_unitig_0_quiver_consensus_1283001_1281634 or gnl_DSMZ_unitig_0_quiver_consensus_1560203_1558659 or gnl_DSMZ_unitig_0_quiver_consensus_1896569_1897531 or gnl_DSMZ_unitig_0_quiver_consensus_1897956_1899170 or gnl_DSMZ_unitig_0_quiver_consensus_211652_213187 or gnl_DSMZ_unitig_0_quiver_consensus_2405060_2406517 or gnl_DSMZ_unitig_0_quiver_consensus_502242_503696 or gnl_DSMZ_unitig_0_quiver_consensus_905796_904294

14. (3R)-3-Hydroxyhexanoyl-[acyl-carrier-protein]:NADP+ oxidoreductase, EC 2.3.1.86
   NADP + D-3-Hydroxyhexanoyl-[acp] ⇌ H+ + NADPH + 3-Oxohexanoyl-[acp]  (cytosol)
   Genes: gnl_DSMZ_unitig_0_quiver_consensus_1199479_1197977 or gnl_DSMZ_unitig_0_quiver_consensus_1283001_1281634 or gnl_DSMZ_unitig_0_quiver_consensus_1560203_1558659 or gnl_DSMZ_unitig_0_quiver_consensus_211652_213187 or gnl_DSMZ_unitig_0_quiver_consensus_2405060_2406517 or gnl_DSMZ_unitig_0_quiver_consensus_497391_496633 or gnl_DSMZ_unitig_0_quiver_consensus_502242_503696 or gnl_DSMZ_unitig_0_quiver_consensus_905796_904294

15. 3-hydroxyacyl-[acyl-carrier-protein] dehydratase (n-C4:0), EC 4.2.1.59, 4.2.1.58, 4.2.1.60, 4.2.1.61
   (R)-3-Hydroxyacyl-[acyl-carrier protein] ⇌ H2O + But-2-enoyl-[acyl-carrier protein]  (cytosol)

16. (3R)-3-Hydroxybutanoyl-[acyl-carrier-protein] hydro-lyase, EC 2.3.1.86
   D-3-Hydroxyhexanoyl-[acp] ⇌ H2O + (2E)-Hexenoyl-[acp]  (cytosol)
   Genes: gnl_DSMZ_unitig_0_quiver_consensus_1199479_1197977 or gnl_DSMZ_unitig_0_quiver_consensus_1283001_1281634 or gnl_DSMZ_unitig_0_quiver_consensus_1560203_1558659 or gnl_DSMZ_unitig_0_quiver_consensus_211652_213187 or gnl_DSMZ_unitig_0_quiver_consensus_2405060_2406517 or gnl_DSMZ_unitig_0_quiver_consensus_502242_503696 or gnl_DSMZ_unitig_0_quiver_consensus_905796_904294

17. Hexanoyl-[acyl-carrier protein]:malonyl-CoA C-acyltransferase(decarboxylating, oxoacyl- and enoyl-reducing), EC 2.3.1.86
   H+ + NADH + (2E)-Hexenoyl-[acp] → NAD + Hexanoyl-ACP  (cytosol)
   Genes: gnl_DSMZ_unitig_0_quiver_consensus_1199479_1197977 or gnl_DSMZ_unitig_0_quiver_consensus_1283001_1281634 or gnl_DSMZ_unitig_0_quiver_consensus_1560203_1558659 or gnl_DSMZ_unitig_0_quiver_consensus_1649968_1649234 or gnl_DSMZ_unitig_0_quiver_consensus_211652_213187 or gnl_DSMZ_unitig_0_quiver_consensus_2405060_2406517 or gnl_DSMZ_unitig_0_quiver_consensus_502242_503696 or gnl_DSMZ_unitig_0_quiver_consensus_905796_904294

18. hexanoyl-[acyl-carrier protein]:malonyl-[acyl-carrier-protein] C-acyltransferase (decarboxylating), EC 2.3.1.86
   H+ + Hexanoyl-ACP + Malonyl-acyl-carrierprotein- → CO2 + 3-oxooctanoyl-acp + ACP  (cytosol)
   Genes: gnl_DSMZ_unitig_0_quiver_consensus_1199479_1197977 or gnl_DSMZ_unitig_0_quiver_consensus_1283001_1281634 or gnl_DSMZ_unitig_0_quiver_consensus_1560203_1558659 or gnl_DSMZ_unitig_0_quiver_consensus_1896569_1897531 or gnl_DSMZ_unitig_0_quiver_consensus_1897956_1899170 or gnl_DSMZ_unitig_0_quiver_consensus_211652_213187 or gnl_DSMZ_unitig_0_quiver_consensus_2405060_2406517 or gnl_DSMZ_unitig_0_quiver_consensus_502242_503696 or gnl_DSMZ_unitig_0_quiver_consensus_905796_904294

19. (3R)-3-Hydroxyoctanoyl-[acyl-carrier-protein]:NADP+ oxidoreductase, EC 2.3.1.86
   NADP + (R)-3-Hydroxyoctanoyl-[acyl-carrier protein] ⇌ H+ + NADPH + 3-oxooctanoyl-acp  (cytosol)
   Genes: gnl_DSMZ_unitig_0_quiver_consensus_1199479_1197977 or gnl_DSMZ_unitig_0_quiver_consensus_1283001_1281634 or gnl_DSMZ_unitig_0_quiver_consensus_1560203_1558659 or gnl_DSMZ_unitig_0_quiver_consensus_211652_213187 or gnl_DSMZ_unitig_0_quiver_consensus_2405060_2406517 or gnl_DSMZ_unitig_0_quiver_consensus_497391_496633 or gnl_DSMZ_unitig_0_quiver_consensus_502242_503696 or gnl_DSMZ_unitig_0_quiver_consensus_905796_904294

20. Hexanoyl-[acyl-carrier protein]:oxoacyl- and enoyl-reducing and thioester-hydrolysing), EC 2.3.1.86, 2.3.1.85
   H+ + NADPH + (2E)-Hexenoyl-[acp] → NADP + Hexanoyl-ACP  (cytosol)
   Genes: gnl_DSMZ_unitig_0_quiver_consensus_1199479_1197977 or gnl_DSMZ_unitig_0_quiver_consensus_1283001_1281634 or gnl_DSMZ_unitig_0_quiver_consensus_1560203_1558659 or gnl_DSMZ_unitig_0_quiver_consensus_211652_213187 or gnl_DSMZ_unitig_0_quiver_consensus_2405060_2406517 or gnl_DSMZ_unitig_0_quiver_consensus_502242_503696 or gnl_DSMZ_unitig_0_quiver_consensus_905796_904294

21. (3R)-3-Hydroxypalmitoyl-[acyl-carrier-protein] hydro-lyase, EC 2.3.1.86
   R-3-hydroxypalmitoyl-acyl-carrierprotein- ⇌ H2O + (2E)-Hexadecenoyl-[acp]  (cytosol)
   Genes: gnl_DSMZ_unitig_0_quiver_consensus_1199479_1197977 or gnl_DSMZ_unitig_0_quiver_consensus_1283001_1281634 or gnl_DSMZ_unitig_0_quiver_consensus_1560203_1558659 or gnl_DSMZ_unitig_0_quiver_consensus_211652_213187 or gnl_DSMZ_unitig_0_quiver_consensus_2405060_2406517 or gnl_DSMZ_unitig_0_quiver_consensus_502242_503696 or gnl_DSMZ_unitig_0_quiver_consensus_905796_904294

22. Hexadecanoyl-[acyl-carrier protein]:malonyl-CoA C-acyltransferase(decarboxylating, oxoacyl- and enoyl-reducing), EC 2.3.1.86
   H+ + NADH + (2E)-Hexadecenoyl-[acp] → NAD + hexadecanoyl-acp  (cytosol)
   Genes: gnl_DSMZ_unitig_0_quiver_consensus_1199479_1197977 or gnl_DSMZ_unitig_0_quiver_consensus_1283001_1281634 or gnl_DSMZ_unitig_0_quiver_consensus_1560203_1558659 or gnl_DSMZ_unitig_0_quiver_consensus_1649968_1649234 or gnl_DSMZ_unitig_0_quiver_consensus_211652_213187 or gnl_DSMZ_unitig_0_quiver_consensus_2405060_2406517 or gnl_DSMZ_unitig_0_quiver_consensus_502242_503696 or gnl_DSMZ_unitig_0_quiver_consensus_905796_904294

23. Hexadecanoyl-[acyl-carrier protein:malonyl-CoA C-acyltransferase(decarboxylating, oxoacyl- and enoyl-reducing and thioester-hydrolysing), EC 2.3.1.86, 2.3.1.85
   H+ + NADPH + (2E)-Hexadecenoyl-[acp] → NADP + hexadecanoyl-acp  (cytosol)
   Genes: gnl_DSMZ_unitig_0_quiver_consensus_1199479_1197977 or gnl_DSMZ_unitig_0_quiver_consensus_1283001_1281634 or gnl_DSMZ_unitig_0_quiver_consensus_1560203_1558659 or gnl_DSMZ_unitig_0_quiver_consensus_211652_213187 or gnl_DSMZ_unitig_0_quiver_consensus_2405060_2406517 or gnl_DSMZ_unitig_0_quiver_consensus_502242_503696 or gnl_DSMZ_unitig_0_quiver_consensus_905796_904294

24. trans hexadecenoyl-[acp] reductase, EC 1.3.1.9
   H+ + NADH + (2E)-Hexadecenoyl-[acp] → NAD + Palmitoyl-ACP  (cytosol)
   Genes: gnl_DSMZ_unitig_0_quiver_consensus_1649968_1649234

25. (3R)-3-Hydroxybutanoyl-[acyl-carrier-protein] hydro-lyase, EC 2.3.1.86
   (R)-3-Hydroxyoctanoyl-[acyl-carrier protein] → H2O + (2E)-Octenoyl-[acp]  (cytosol)
   Genes: gnl_DSMZ_unitig_0_quiver_consensus_1199479_1197977 or gnl_DSMZ_unitig_0_quiver_consensus_1283001_1281634 or gnl_DSMZ_unitig_0_quiver_consensus_1560203_1558659 or gnl_DSMZ_unitig_0_quiver_consensus_211652_213187 or gnl_DSMZ_unitig_0_quiver_consensus_2405060_2406517 or gnl_DSMZ_unitig_0_quiver_consensus_502242_503696 or gnl_DSMZ_unitig_0_quiver_consensus_905796_904294

26. Octanoyl-[acyl-carrier protein]:malonyl-CoA C-acyltransferase(decarboxylating, oxoacyl- and enoyl-reducing), EC 2.3.1.86
   H+ + NADH + (2E)-Octenoyl-[acp] → NAD + Octanoyl-ACP  (cytosol)
   Genes: gnl_DSMZ_unitig_0_quiver_consensus_1199479_1197977 or gnl_DSMZ_unitig_0_quiver_consensus_1283001_1281634 or gnl_DSMZ_unitig_0_quiver_consensus_1560203_1558659 or gnl_DSMZ_unitig_0_quiver_consensus_1649968_1649234 or gnl_DSMZ_unitig_0_quiver_consensus_211652_213187 or gnl_DSMZ_unitig_0_quiver_consensus_2405060_2406517 or gnl_DSMZ_unitig_0_quiver_consensus_502242_503696 or gnl_DSMZ_unitig_0_quiver_consensus_905796_904294

27. Octanoyl-[acyl-carrier protein]:malonyl-[acyl-carrier-protein] C-acyltransferase (decarboxylating), EC 2.3.1.86
   H+ + Octanoyl-ACP + Malonyl-acyl-carrierprotein- → CO2 + 3-oxodecanoyl-acp + ACP  (cytosol)
   Genes: gnl_DSMZ_unitig_0_quiver_consensus_1199479_1197977 or gnl_DSMZ_unitig_0_quiver_consensus_1283001_1281634 or gnl_DSMZ_unitig_0_quiver_consensus_1560203_1558659 or gnl_DSMZ_unitig_0_quiver_consensus_1896569_1897531 or gnl_DSMZ_unitig_0_quiver_consensus_1897956_1899170 or gnl_DSMZ_unitig_0_quiver_consensus_211652_213187 or gnl_DSMZ_unitig_0_quiver_consensus_2405060_2406517 or gnl_DSMZ_unitig_0_quiver_consensus_502242_503696 or gnl_DSMZ_unitig_0_quiver_consensus_905796_904294

28. (3R)-3-Hydroxydecanoyl-[acyl-carrier-protein]:NADP+ oxidoreductase, EC 2.3.1.86
   H+ + NADPH + 3-oxodecanoyl-acp → NADP + (R)-3-Hydroxydecanoyl-[acyl-carrier protein]  (cytosol)
   Genes: gnl_DSMZ_unitig_0_quiver_consensus_1199479_1197977 or gnl_DSMZ_unitig_0_quiver_consensus_1283001_1281634 or gnl_DSMZ_unitig_0_quiver_consensus_1560203_1558659 or gnl_DSMZ_unitig_0_quiver_consensus_211652_213187 or gnl_DSMZ_unitig_0_quiver_consensus_2405060_2406517 or gnl_DSMZ_unitig_0_quiver_consensus_497391_496633 or gnl_DSMZ_unitig_0_quiver_consensus_502242_503696 or gnl_DSMZ_unitig_0_quiver_consensus_905796_904294

29. (3R)-3-Hydroxybutanoyl-[acyl-carrier-protein] hydro-lyase, EC 2.3.1.86
   (R)-3-Hydroxydecanoyl-[acyl-carrier protein] ⇌ H2O + (2E)-Decenoyl-[acp]  (cytosol)
   Genes: gnl_DSMZ_unitig_0_quiver_consensus_1199479_1197977 or gnl_DSMZ_unitig_0_quiver_consensus_1283001_1281634 or gnl_DSMZ_unitig_0_quiver_consensus_1560203_1558659 or gnl_DSMZ_unitig_0_quiver_consensus_211652_213187 or gnl_DSMZ_unitig_0_quiver_consensus_2405060_2406517 or gnl_DSMZ_unitig_0_quiver_consensus_502242_503696 or gnl_DSMZ_unitig_0_quiver_consensus_905796_904294

30. Decanoyl-[acyl-carrier protein]:malonyl-CoA C-acyltransferase(decarboxylating, oxoacyl- and enoyl-reducing), EC 2.3.1.86
   H+ + NADH + (2E)-Decenoyl-[acp] → NAD + Decanoyl-ACP  (cytosol)
   Genes: gnl_DSMZ_unitig_0_quiver_consensus_1199479_1197977 or gnl_DSMZ_unitig_0_quiver_consensus_1283001_1281634 or gnl_DSMZ_unitig_0_quiver_consensus_1560203_1558659 or gnl_DSMZ_unitig_0_quiver_consensus_1649968_1649234 or gnl_DSMZ_unitig_0_quiver_consensus_211652_213187 or gnl_DSMZ_unitig_0_quiver_consensus_2405060_2406517 or gnl_DSMZ_unitig_0_quiver_consensus_502242_503696 or gnl_DSMZ_unitig_0_quiver_consensus_905796_904294

31. Decanoyl-[acyl-carrier protein]:malonyl-[acyl-carrier-protein] C-acyltransferase (decarboxylating), EC 2.3.1.86
   H+ + Decanoyl-ACP + Malonyl-acyl-carrierprotein- → CO2 + 3-oxododecanoyl-acp + ACP  (cytosol)
   Genes: gnl_DSMZ_unitig_0_quiver_consensus_1199479_1197977 or gnl_DSMZ_unitig_0_quiver_consensus_1283001_1281634 or gnl_DSMZ_unitig_0_quiver_consensus_1560203_1558659 or gnl_DSMZ_unitig_0_quiver_consensus_1896569_1897531 or gnl_DSMZ_unitig_0_quiver_consensus_1897956_1899170 or gnl_DSMZ_unitig_0_quiver_consensus_211652_213187 or gnl_DSMZ_unitig_0_quiver_consensus_2405060_2406517 or gnl_DSMZ_unitig_0_quiver_consensus_502242_503696 or gnl_DSMZ_unitig_0_quiver_consensus_905796_904294

32. (3R)-3-Hydroxydodecanoyl-[acyl-carrier-protein]:NADP+ oxidoreductase, EC 2.3.1.86
   NADP + D-3-Hydroxydodecanoyl-[acp] ⇌ H+ + NADPH + 3-oxododecanoyl-acp  (cytosol)
   Genes: gnl_DSMZ_unitig_0_quiver_consensus_1199479_1197977 or gnl_DSMZ_unitig_0_quiver_consensus_1283001_1281634 or gnl_DSMZ_unitig_0_quiver_consensus_1560203_1558659 or gnl_DSMZ_unitig_0_quiver_consensus_211652_213187 or gnl_DSMZ_unitig_0_quiver_consensus_2405060_2406517 or gnl_DSMZ_unitig_0_quiver_consensus_497391_496633 or gnl_DSMZ_unitig_0_quiver_consensus_502242_503696 or gnl_DSMZ_unitig_0_quiver_consensus_905796_904294

33. fatty-acyl-ACP hydrolase, EC 3.1.2.14
   H2O + Decanoyl-ACP → H+ + ACP + Decanoate  (cytosol)

34. Decanoyl-[acyl-carrier protein]:malonyl-CoA C-acyltransferase(decarboxylating, oxoacyl- and enoyl-reducing and thioester-hydrolysing), EC 2.3.1.86, 2.3.1.85
   H+ + NADPH + (2E)-Decenoyl-[acp] → NADP + Decanoyl-ACP  (cytosol)
   Genes: gnl_DSMZ_unitig_0_quiver_consensus_1199479_1197977 or gnl_DSMZ_unitig_0_quiver_consensus_1283001_1281634 or gnl_DSMZ_unitig_0_quiver_consensus_1560203_1558659 or gnl_DSMZ_unitig_0_quiver_consensus_211652_213187 or gnl_DSMZ_unitig_0_quiver_consensus_2405060_2406517 or gnl_DSMZ_unitig_0_quiver_consensus_502242_503696 or gnl_DSMZ_unitig_0_quiver_consensus_905796_904294

35. fatty-acyl-ACP hydrolase, EC 3.1.2.14
   H2O + Octanoyl-ACP → H+ + ACP + octanoate  (cytosol)

36. Octanoyl-[acyl-carrier protein]:malonyl-CoA C-acyltransferase(decarboxylating, oxoacyl- and enoyl-reducing and thioester-hydrolysing), EC 2.3.1.86, 2.3.1.85
   H+ + NADPH + (2E)-Octenoyl-[acp] → NADP + Octanoyl-ACP  (cytosol)
   Genes: gnl_DSMZ_unitig_0_quiver_consensus_1199479_1197977 or gnl_DSMZ_unitig_0_quiver_consensus_1283001_1281634 or gnl_DSMZ_unitig_0_quiver_consensus_1560203_1558659 or gnl_DSMZ_unitig_0_quiver_consensus_211652_213187 or gnl_DSMZ_unitig_0_quiver_consensus_2405060_2406517 or gnl_DSMZ_unitig_0_quiver_consensus_502242_503696 or gnl_DSMZ_unitig_0_quiver_consensus_905796_904294

37. (3R)-3-Hydroxypalmitoyl-[acyl-carrier-protein] hydro-lyase, EC 2.3.1.86
   HMA ⇌ H2O + (2E)-Tetradecenoyl-[acp]  (cytosol)
   Genes: gnl_DSMZ_unitig_0_quiver_consensus_1199479_1197977 or gnl_DSMZ_unitig_0_quiver_consensus_1283001_1281634 or gnl_DSMZ_unitig_0_quiver_consensus_1560203_1558659 or gnl_DSMZ_unitig_0_quiver_consensus_211652_213187 or gnl_DSMZ_unitig_0_quiver_consensus_2405060_2406517 or gnl_DSMZ_unitig_0_quiver_consensus_502242_503696 or gnl_DSMZ_unitig_0_quiver_consensus_905796_904294

38. Tetradecanoyl-[acyl-carrier protein]:malonyl-CoA C-acyltransferase(decarboxylating, oxoacyl- and enoyl-reducing), EC 2.3.1.86
   H+ + NADH + (2E)-Tetradecenoyl-[acp] → NAD + Myristoyl-ACP  (cytosol)
   Genes: gnl_DSMZ_unitig_0_quiver_consensus_1199479_1197977 or gnl_DSMZ_unitig_0_quiver_consensus_1283001_1281634 or gnl_DSMZ_unitig_0_quiver_consensus_1560203_1558659 or gnl_DSMZ_unitig_0_quiver_consensus_1649968_1649234 or gnl_DSMZ_unitig_0_quiver_consensus_211652_213187 or gnl_DSMZ_unitig_0_quiver_consensus_2405060_2406517 or gnl_DSMZ_unitig_0_quiver_consensus_502242_503696 or gnl_DSMZ_unitig_0_quiver_consensus_905796_904294

39. Tetradecanoyl-[acyl-carrier protein]:malonyl-[acyl-carrier-protein] C-acyltransferase (decarboxylating), EC 2.3.1.86
   H+ + Myristoyl-ACP + Malonyl-acyl-carrierprotein- → CO2 + 3-oxohexadecanoyl-acp + ACP  (cytosol)
   Genes: gnl_DSMZ_unitig_0_quiver_consensus_1199479_1197977 or gnl_DSMZ_unitig_0_quiver_consensus_1283001_1281634 or gnl_DSMZ_unitig_0_quiver_consensus_1560203_1558659 or gnl_DSMZ_unitig_0_quiver_consensus_1896569_1897531 or gnl_DSMZ_unitig_0_quiver_consensus_1897956_1899170 or gnl_DSMZ_unitig_0_quiver_consensus_211652_213187 or gnl_DSMZ_unitig_0_quiver_consensus_2405060_2406517 or gnl_DSMZ_unitig_0_quiver_consensus_502242_503696 or gnl_DSMZ_unitig_0_quiver_consensus_905796_904294

40. (3R)-3-Hydroxypalmitoyl-[acyl-carrier-protein]:NADP+ oxidoreductase, EC 2.3.1.86
   NADP + R-3-hydroxypalmitoyl-acyl-carrierprotein- ⇌ H+ + NADPH + 3-oxohexadecanoyl-acp  (cytosol)
   Genes: gnl_DSMZ_unitig_0_quiver_consensus_1199479_1197977 or gnl_DSMZ_unitig_0_quiver_consensus_1283001_1281634 or gnl_DSMZ_unitig_0_quiver_consensus_1560203_1558659 or gnl_DSMZ_unitig_0_quiver_consensus_211652_213187 or gnl_DSMZ_unitig_0_quiver_consensus_2405060_2406517 or gnl_DSMZ_unitig_0_quiver_consensus_497391_496633 or gnl_DSMZ_unitig_0_quiver_consensus_502242_503696 or gnl_DSMZ_unitig_0_quiver_consensus_905796_904294

41. fatty-acyl-ACP hydrolase, EC 3.1.2.14
   H2O + Myristoyl-ACP → H+ + ACP + Myristic acid  (cytosol)

42. Tetradecanoyl-[acyl-carrier protein]:malonyl-CoA C-acyltransferase(decarboxylating, oxoacyl- and enoyl-reducing and thioester-hydrolysing), EC 2.3.1.86, 2.3.1.85
   H+ + NADPH + (2E)-Tetradecenoyl-[acp] → NADP + Myristoyl-ACP  (cytosol)
   Genes: gnl_DSMZ_unitig_0_quiver_consensus_1199479_1197977 or gnl_DSMZ_unitig_0_quiver_consensus_1283001_1281634 or gnl_DSMZ_unitig_0_quiver_consensus_1560203_1558659 or gnl_DSMZ_unitig_0_quiver_consensus_211652_213187 or gnl_DSMZ_unitig_0_quiver_consensus_2405060_2406517 or gnl_DSMZ_unitig_0_quiver_consensus_502242_503696 or gnl_DSMZ_unitig_0_quiver_consensus_905796_904294

43. (3R)-3-Hydroxybutanoyl-[acyl-carrier protein]:NADP+ oxidoreductase, EC 2.3.1.86
   NADP + (R)-3-Hydroxybutanoyl-[acyl-carrier protein] ⇌ H+ + NADPH + Acetoacetyl-ACP  (cytosol)
   Genes: gnl_DSMZ_unitig_0_quiver_consensus_1199479_1197977 or gnl_DSMZ_unitig_0_quiver_consensus_1283001_1281634 or gnl_DSMZ_unitig_0_quiver_consensus_1560203_1558659 or gnl_DSMZ_unitig_0_quiver_consensus_211652_213187 or gnl_DSMZ_unitig_0_quiver_consensus_2405060_2406517 or gnl_DSMZ_unitig_0_quiver_consensus_497391_496633 or gnl_DSMZ_unitig_0_quiver_consensus_502242_503696 or gnl_DSMZ_unitig_0_quiver_consensus_905796_904294

44. Acyl-[acyl-carrier-protein]:malonyl-[acyl-carrier-protein] C-acyltransferase (decarboxylating), EC 2.3.1.86
   H+ + Malonyl-acyl-carrierprotein- + Acetyl-ACP → CO2 + Acetoacetyl-ACP + ACP  (cytosol)
   Genes: gnl_DSMZ_unitig_0_quiver_consensus_1199479_1197977 or gnl_DSMZ_unitig_0_quiver_consensus_1283001_1281634 or gnl_DSMZ_unitig_0_quiver_consensus_1560203_1558659 or gnl_DSMZ_unitig_0_quiver_consensus_1896569_1897531 or gnl_DSMZ_unitig_0_quiver_consensus_1897956_1899170 or gnl_DSMZ_unitig_0_quiver_consensus_211652_213187 or gnl_DSMZ_unitig_0_quiver_consensus_2405060_2406517 or gnl_DSMZ_unitig_0_quiver_consensus_502242_503696 or gnl_DSMZ_unitig_0_quiver_consensus_905796_904294

45. Dodecanoyl-[acyl-carrier protein]: malonyl-CoA C-acyltransferase(decarboxylating, oxoacyl- and enoyl-reducing and thioester-hydrolysing), EC 2.3.1.86, 2.3.1.85
   H+ + NADPH + (2E)-Dodecenoyl-[acp] → NADP + Dodecanoyl-ACP  (cytosol)
   Genes: gnl_DSMZ_unitig_0_quiver_consensus_1199479_1197977 or gnl_DSMZ_unitig_0_quiver_consensus_1283001_1281634 or gnl_DSMZ_unitig_0_quiver_consensus_1560203_1558659 or gnl_DSMZ_unitig_0_quiver_consensus_211652_213187 or gnl_DSMZ_unitig_0_quiver_consensus_2405060_2406517 or gnl_DSMZ_unitig_0_quiver_consensus_502242_503696 or gnl_DSMZ_unitig_0_quiver_consensus_905796_904294

46. acyl-[acyl-carrier-protein]:NAD+ oxidoreductase, EC 1.3.1.9
   H+ + NADH + trans-2,3-Dehydroacyl-[acyl-carrier protein] → NAD + Acyl-[acyl-carrier protein]  (cytosol)
   Genes: gnl_DSMZ_unitig_0_quiver_consensus_1649968_1649234

47. (3R)-3-Hydroxypalmitoyl-[acyl-carrier protein] hydro-lyase, EC 4.2.1.59, 4.2.1.58, 4.2.1.60, 4.2.1.61
   R-3-hydroxypalmitoyl-acyl-carrierprotein- ⇌ H2O + 2-Hexadecenoyl-[acyl-carrier protein]  (cytosol)

48. rxn07579, EC 1.3.1.9
   H+ + NADH + (2E)-Octadecenoyl-[acp] → NAD + Stearoyl-[acyl-carrier protein]  (cytosol)
   Genes: gnl_DSMZ_unitig_0_quiver_consensus_1649968_1649234

49. RXN-9548, EC 3.1.2.14
   H2O + Stearoyl-[acyl-carrier protein] → H+ + ACP + ocdca  (cytosol)

50. 3-oxoacyl-[acyl-carrier-protein] reductase (n-C12:1), EC 1.1.1.100
   H+ + NADPH + 3-oxo-cis-dodec-5-enoyl-[acyl-carrier protein] ⇌ NADP + (R)-3-hydroxy-cis-dodec-5-enoyl-[acyl-carrier protein]  (cytosol)
   Genes: gnl_DSMZ_unitig_0_quiver_consensus_497391_496633

51. 3-hydroxyacyl-[acyl-carrier-protein] dehydratase (n-C12:1), EC 4.2.1.59, 4.2.1.58, 4.2.1.60, 4.2.1.61
   (R)-3-hydroxy-cis-dodec-5-enoyl-[acyl-carrier protein] → H2O + trans-3-cis-5-dodecenoyl-[acyl-carrier protein]  (cytosol)

52. enoyl-[acyl-carrier-protein] reductase (NADH) (n-C12:1), EC 1.3.1.9
   H+ + NADH + trans-3-cis-5-dodecenoyl-[acyl-carrier protein] ⇌ NAD + cis-dodec-5-enoyl-[acyl-carrier protein]  (cytosol)
   Genes: gnl_DSMZ_unitig_0_quiver_consensus_1649968_1649234

53. 3-oxoacyl-[acyl-carrier-protein] reductase (n-C14:1), EC 1.1.1.100
   H+ + NADPH + 3-oxo-cis-myristol-7-eoyl-[acyl-carrier protein] ⇌ NADP + (R)-3-hydroxy-cis-myristol-7-eoyl-[acyl-carrier protein]  (cytosol)
   Genes: gnl_DSMZ_unitig_0_quiver_consensus_497391_496633

54. 3-hydroxyacyl-[acyl-carrier-protein] dehydratase (n-C14:1), EC 4.2.1.59, 4.2.1.58, 4.2.1.60, 4.2.1.61
   (R)-3-hydroxy-cis-myristol-7-eoyl-[acyl-carrier protein] → H2O + trans-3-cis-7-myristoleoyl-[acyl-carrier protein]  (cytosol)

55. enoyl-[acyl-carrier-protein] reductase (NADH) (n-C14:1), EC 1.3.1.9
   H+ + NADH + trans-3-cis-7-myristoleoyl-[acyl-carrier protein] ⇌ NAD + Tetradecenoyl-ACP  (cytosol)
   Genes: gnl_DSMZ_unitig_0_quiver_consensus_1649968_1649234

56. 3-oxoacyl-[acyl-carrier-protein] reductase (n-C16:1), EC 1.1.1.100
   H+ + NADPH + 3-oxo-cis-palm-9-eoyl-[acyl-carrier protein] ⇌ NADP + (R)-3-hydroxy-cis-palm-9-eoyl-[acyl-carrier protein]  (cytosol)
   Genes: gnl_DSMZ_unitig_0_quiver_consensus_497391_496633

57. 3-hydroxyacyl-[acyl-carrier-protein] dehydratase (n-C16:1), EC 4.2.1.59, 4.2.1.58, 4.2.1.60, 4.2.1.61
   (R)-3-hydroxy-cis-palm-9-eoyl-[acyl-carrier protein] → H2O + trans-3-cis-9-palmitoleoyl-[acyl-carrier protein]  (cytosol)

58. enoyl-[acyl-carrier-protein] reductase (NADH) (n-C16:1), EC 1.3.1.9
   H+ + NADH + trans-3-cis-9-palmitoleoyl-[acyl-carrier protein] ⇌ NAD + Hexadecenoyl-ACP  (cytosol)
   Genes: gnl_DSMZ_unitig_0_quiver_consensus_1649968_1649234

59. 3-oxoacyl-[acyl-carrier-protein] reductase (n-C18:0), EC 1.1.1.100
   H+ + NADPH + 3-Oxooctadecanoyl-[acyl-carrier protein] ⇌ NADP + R-3-Hydroxyoctadecanoyl-acyl-carrierprotein-  (cytosol)
   Genes: gnl_DSMZ_unitig_0_quiver_consensus_497391_496633

60. 3-hydroxyacyl-[acyl-carrier-protein] dehydratase (n-C18:0), EC 4.2.1.59, 4.2.1.58, 4.2.1.60, 4.2.1.61
   R-3-Hydroxyoctadecanoyl-acyl-carrierprotein- → H2O + trans-octadec-2-enoyl-[acyl-carrier protein]  (cytosol)

61. 3-oxoacyl-[acyl-carrier-protein] reductase (n-C18:1), EC 1.1.1.100
   H+ + NADPH + 3-oxo-cis-vacc-11-enoyl-[acyl-carrier protein] ⇌ NADP + (R)-3-hydroxy-cis-vacc-11-enoyl-[acyl-carrier protein]  (cytosol)
   Genes: gnl_DSMZ_unitig_0_quiver_consensus_497391_496633

62. 3-hydroxyacyl-[acyl-carrier-protein] dehydratase (n-C18:1), EC 4.2.1.59, 4.2.1.58, 4.2.1.60, 4.2.1.61
   (R)-3-hydroxy-cis-vacc-11-enoyl-[acyl-carrier protein] → H2O + trans-3-cis-11-vacceoyl-[acyl-carrier protein]  (cytosol)

63. enoyl-[acyl-carrier-protein] reductase (NADH) (n-C18:1), EC 1.3.1.9
   H+ + NADH + trans-3-cis-11-vacceoyl-[acyl-carrier protein] ⇌ NAD + Octadecenoyl-ACP  (cytosol)
   Genes: gnl_DSMZ_unitig_0_quiver_consensus_1649968_1649234

64. fatty-acyl-ACP hydrolase, EC 3.1.2.14
   H2O + Octadecanoyl-ACP → H+ + ACP + ocdca  (cytosol)

Genes: gnl_DSMZ_unitig_0_quiver_consensus_936208_937305, gnl_DSMZ_unitig_0_quiver_consensus_1308890_1307508, gnl_DSMZ_unitig_0_quiver_consensus_2817592_2816627, gnl_DSMZ_unitig_0_quiver_consensus_1199479_1197977, gnl_DSMZ_unitig_0_quiver_consensus_1283001_1281634, gnl_DSMZ_unitig_0_quiver_consensus_1560203_1558659, gnl_DSMZ_unitig_0_quiver_consensus_1649968_1649234, gnl_DSMZ_unitig_0_quiver_consensus_211652_213187, gnl_DSMZ_unitig_0_quiver_consensus_2405060_2406517, gnl_DSMZ_unitig_0_quiver_consensus_502242_503696, gnl_DSMZ_unitig_0_quiver_consensus_905796_904294, gnl_DSMZ_unitig_0_quiver_consensus_497391_496633, gnl_DSMZ_unitig_0_quiver_consensus_1896569_1897531, gnl_DSMZ_unitig_0_quiver_consensus_1897956_1899170, gnl_DSMZ_unitig_0_quiver_consensus_2883612_2885765, gnl_DSMZ_unitig_0_quiver_consensus_2921462_2923654

Subsystem: odd iso-branched-chain fatty acid biosynthesis